# De Novo Triacylglycerol Biosynthesis TG(i-20:0/i-24:0/i-14:0) (PW149747)

Organism: Mus musculus
Category: Metabolic
Propagated by homology from PW041603

## Description
A triglyceride (TG, triacylglycerol, TAG, or triacylglyceride) is an ester derived from glycerol and three fatty acids. Triglycerides are the main constituents of body fat in humans and other animals, as well as vegetable fat. They are also present in the blood to enable the bidirectional transference of adipose fat and blood glucose from the liver, and are a major component of human skin oils. (Wikipedia) De novo biosynthesis of triglycerides is also known as the phosphatidic acid pathway, and it is mainly associated with the liver and adipose tissue. All membrane-localized enzymes are coloured dark green in the image. First, dihydroxyacetone phosphate (or glycerone phosphate) from glycolysis is used by the cytosolic enzyme glycerol-3-phosphate dehydrogenase [NAD(+)] to synthesize sn-glycerol 3-phosphate. Second, the mitochondrial outer membrane enzyme glycerol-3-phosphate acyltransferase esterifies an acyl-group to the sn-1 position of sn-glycerol 3-phosphate to form 1-acyl-sn-glycerol 3-phosphate (lysophosphatidic acid or LPA). The next three steps are localized to the endoplasmic reticulum membrane. The enzyme 1-acyl-sn-glycerol-3-phosphate acyltransferase converts LPA into phosphatidic acid (1,2-diacyl-sn-glycerol 3-phosphate) by esterifying an acyl-group to the sn-2 position of the glycerol backbone. Next, magnesium-dependent phosphatidate phosphatase catalyzes the conversion of phosphatidic acid into diacylglycerol. Last, the enzyme diacylglycerol O-acyltransferase synthesizes triacylglycerol from diacylglycerol and a fatty acyl-CoA.

## Reactions among these elements
1. Dihydroxyacetone phosphate + NADH => Glycerol 3-phosphate + NAD; catalysed by Glycerol-3-phosphate dehydrogenase [NAD(+)], cytoplasmic (Gpd1)
2. Isoeicosanoyl-CoA + Glycerol 3-phosphate => Coenzyme A + LysoPA(i-20:0/0:0); catalysed by Glycerol-3-phosphate acyltransferase (Gpam)
3. LysoPA(i-20:0/0:0) + Isotetracosanoyl-CoA => Coenzyme A + PA(i-20:0/i-24:0); catalysed by 1-Acyl-sn-glycerol-3-phosphate acyltransferase (Agpat2)
4. PA(i-20:0/i-24:0) + Water => DG(i-20:0/i-24:0/0:0) + Phosphate; catalysed by Phosphatidate phosphatase (Lpin1)
5. DG(i-20:0/i-24:0/0:0) + Isotetradecanoyl-CoA => TG(i-20:0/i-24:0/i-14:0) + Coenzyme A; catalysed by Diacylglycerol O-acyltransferase

## Proteins
Glycerol-3-phosphate dehydrogenase [NAD(+)], cytoplasmic (Gpd1, P13707)

## Metabolites
Coenzyme A; DG(i-20:0/i-24:0/0:0); Dihydroxyacetone phosphate; Glycerol 3-phosphate; Hydrogen Ion; Isoeicosanoyl-CoA; Isotetracosanoyl-CoA; Isotetradecanoyl-CoA; LysoPA(i-20:0/0:0); NAD; NADH; PA(i-20:0/i-24:0); Phosphate; TG(i-20:0/i-24:0/i-14:0); Water